One subsystem of Published model AraGEM, a genome-scale metabolic model of Arabidopsis thaliana: 5 reactions and 17 genes.
The model file names no subsystems; reactions are grouped by the subsystem or pathway that their identifiers have in BiGG, VMH, KEGG or MetaCyc, so a group may be only a fragment of its pathway.

1. tropinone reductase, putative / tropine dehydrogenase, putative
   H+_c + NADPH + Tropinone → NADP+ + Tropine  (cytosol)
   Genes: AT1G07450 or AT2G29150 or AT2G29260 or AT2G29290 or AT2G29300 or AT2G29310 or AT2G29320 or TRI [AT2G29330] or AT2G29340 or AT2G29360 or AT2G29370 or AT2G30670 or AT5G06060

2. branched chain alpha-keto acid dehydrogenase E2 subunit (din3)
   Tropine → Acetyltropine  (cytosol)
   Genes: CTF7 [AT4G31400]

3. copper amine oxidase, putative
   N-Methylputrescine + Oxygen_c → 1-Methylpyrrolinium + H2O2 + NH3_c  (cytosol)
   Genes: AT2G42490 or AT3G43670 or AO1 [AT4G14940]

4. branched chain alpha-keto acid dehydrogenase E2 subunit (din3)
   Pseudotropine → Acetylpseudotropine  (cytosol)
   Genes: CTF7 [AT4G31400]

5. copper amine oxidase, putative
   Cadaverine + H2O_c + Oxygen_c → 5-Aminopentanal + H2O2 + NH3_c  (cytosol)
   Genes: AT2G42490 or AT3G43670 or AO1 [AT4G14940]

Subsystem: Tropane, piperidine and pyridine alkaloid biosynthesis